Reactions with no subsystem in Yarrowia lipolytica (part 3 of 10)
Subsystem of v4.1.2 (JBiaggi/GECKO), a genome-scale metabolic model of Yarrowia lipolytica. It holds 2002 reactions and 838 genes.

351. 2-enoyl-CoA hydratase (3-hydroxyhexanoyl-CoA) (y002255), EC 1.1.1.n12, 4.2.1.119
   1.88448 prot_F2Z6I5 [cytoplasm] + H2O [peroxisome] + trans-hex-2-enoyl-CoA [peroxisome] => (R)-3-hydroxyhexanoyl-CoA [peroxisome]
   Genes: YALI0E15378g
   Evidence: PMID 12697341
   Note: Reaction included due to bidirectional BLAST with S. cerevisiae gene, added by getModelFromHomology

352. 3-hydroxyacyl-CoA dehydrogenase (3-oxohexanoyl-CoA) (y002272), EC 1.1.1.n12, 4.2.1.119
   2.76748 prot_F2Z6I5 [cytoplasm] + NAD [peroxisome] + (R)-3-hydroxyhexanoyl-CoA [peroxisome] => H+ [peroxisome] + NADH [peroxisome] + 3-oxohexanoyl-CoA [peroxisome]
   Genes: YALI0E15378g
   Evidence: PMID 12697341
   Note: Reaction included due to bidirectional BLAST with S. cerevisiae gene, added by getModelFromHomology

353. 2-enoyl-CoA hydratase (3-hydroxyoctanoyl-CoA) (y002256), EC 1.1.1.n12, 4.2.1.119
   1.93678 prot_F2Z6I5 [cytoplasm] + H2O [peroxisome] + trans-oct-2-enoyl-CoA [peroxisome] => (R)-3-hydroxyoctanoyl-CoA [peroxisome]
   Genes: YALI0E15378g
   Evidence: PMID 12697341
   Note: Reaction included due to bidirectional BLAST with S. cerevisiae gene, added by getModelFromHomology

354. 3-hydroxyacyl-CoA dehydrogenase (3-oxooctanoyl-CoA) (y002273), EC 1.1.1.n12, 4.2.1.119
   2.12462 prot_F2Z6I5 [cytoplasm] + NAD [peroxisome] + (R)-3-hydroxyoctanoyl-CoA [peroxisome] => H+ [peroxisome] + NADH [peroxisome] + 3-oxooctanoyl-CoA [peroxisome]
   Genes: YALI0E15378g
   Evidence: PMID 12697341
   Note: Reaction included due to bidirectional BLAST with S. cerevisiae gene, added by getModelFromHomology

355. 2-enoyl-CoA hydratase (3-hydroxyicosanoyl-CoA) (y002257), EC 1.1.1.n12, 4.2.1.119
   0.375386 prot_F2Z6I5 [cytoplasm] + H2O [peroxisome] + trans-icos-2-enoyl-CoA [peroxisome] => (R)-3-hydroxyicosanoyl-CoA [peroxisome]
   Genes: YALI0E15378g
   Evidence: PMID 12697341
   Note: Reaction included due to bidirectional BLAST with S. cerevisiae gene, added by getModelFromHomology

356. 3-hydroxyacyl-CoA dehydrogenase (3-oxoicosanoyl-CoA) (y002274), EC 1.1.1.n12, 4.2.1.119
   2.44604 prot_F2Z6I5 [cytoplasm] + NAD [peroxisome] + (R)-3-hydroxyicosanoyl-CoA [peroxisome] => H+ [peroxisome] + NADH [peroxisome] + 3-oxoicosanoyl-CoA [peroxisome]
   Genes: YALI0E15378g
   Evidence: PMID 12697341
   Note: Reaction included due to bidirectional BLAST with S. cerevisiae gene, added by getModelFromHomology

357. 2-enoyl-CoA hydratase (3-hydroxydocosanoyl-CoA) (y002258), EC 1.1.1.n12, 4.2.1.119
   2.85969 prot_F2Z6I5 [cytoplasm] + H2O [peroxisome] + trans-docos-2-enoyl-CoA [peroxisome] => (R)-3-hydroxydocosanoyl-CoA [peroxisome]
   Genes: YALI0E15378g
   Evidence: PMID 12697341
   Note: Reaction included due to bidirectional BLAST with S. cerevisiae gene, added by getModelFromHomology

358. 3-hydroxyacyl-CoA dehydrogenase (3-oxodocosanoyl-CoA) (y002275), EC 1.1.1.n12, 4.2.1.119
   2.48774 prot_F2Z6I5 [cytoplasm] + NAD [peroxisome] + (R)-3-hydroxydocosanoyl-CoA [peroxisome] => H+ [peroxisome] + NADH [peroxisome] + 3-oxodocosanoyl-CoA [peroxisome]
   Genes: YALI0E15378g
   Evidence: PMID 12697341
   Note: Reaction included due to bidirectional BLAST with S. cerevisiae gene, added by getModelFromHomology

359. 2-enoyl-CoA hydratase (3-hydroxytetracosanoyl-CoA) (y002259), EC 1.1.1.n12, 4.2.1.119
   0.375386 prot_F2Z6I5 [cytoplasm] + H2O [peroxisome] + trans-tetracos-2-enoyl-CoA [peroxisome] => (R)-3-hydroxytetracosanoyl-CoA [peroxisome]
   Genes: YALI0E15378g
   Evidence: PMID 12697341
   Note: Reaction included due to bidirectional BLAST with S. cerevisiae gene, added by getModelFromHomology

360. 3-hydroxyacyl-CoA dehydrogenase (3-oxotetracosanoyl-CoA) (y002276), EC 1.1.1.n12, 4.2.1.119
   2.52688 prot_F2Z6I5 [cytoplasm] + NAD [peroxisome] + (R)-3-hydroxytetracosanoyl-CoA [peroxisome] => H+ [peroxisome] + NADH [peroxisome] + 3-oxotetracosanoyl-CoA [peroxisome]
   Genes: YALI0E15378g
   Evidence: PMID 12697341
   Note: Reaction included due to bidirectional BLAST with S. cerevisiae gene, added by getModelFromHomology

361. 2-enoyl-CoA hydratase (3-hydroxy-cis-hexadec-9-enoyl-CoA) (y002260), EC 1.1.1.n12, 4.2.1.119
   0.375386 prot_F2Z6I5 [cytoplasm] + H2O [peroxisome] + trans-2,cis-9-hexadecadienoyl-CoA [peroxisome] => (R)-3-hydroxy-cis-hexadec-9-enoyl-CoA [peroxisome]
   Genes: YALI0E15378g
   Evidence: PMID 12697341
   Note: Reaction included due to bidirectional BLAST with S. cerevisiae gene, added by getModelFromHomology

362. 3-hydroxyacyl-CoA dehydrogenase (3-oxo-cis-hexadec-9-enoyl-CoA) (y002277), EC 1.1.1.n12, 4.2.1.119
   0.375386 prot_F2Z6I5 [cytoplasm] + NAD [peroxisome] + (R)-3-hydroxy-cis-hexadec-9-enoyl-CoA [peroxisome] => H+ [peroxisome] + NADH [peroxisome] + 3-oxo-cis-hexadec-9-enoyl-CoA [peroxisome]
   Genes: YALI0E15378g
   Evidence: PMID 12697341
   Note: Reaction included due to bidirectional BLAST with S. cerevisiae gene, added by getModelFromHomology

363. 2-enoyl-CoA hydratase (3-hydroxy-cis-tetradec-7-enoyl-CoA) (y002261), EC 1.1.1.n12, 4.2.1.119
   0.375386 prot_F2Z6I5 [cytoplasm] + H2O [peroxisome] + trans-2,cis-7-tetradecadienoyl-CoA [peroxisome] => (R)-3-hydroxy-cis-tetradec-7-enoyl-CoA [peroxisome]
   Genes: YALI0E15378g
   Evidence: PMID 12697341
   Note: Reaction included due to bidirectional BLAST with S. cerevisiae gene, added by getModelFromHomology

364. 3-hydroxyacyl-CoA dehydrogenase (3-oxo-cis-tetradec-7-enoyl-CoA) (y002278), EC 1.1.1.n12, 4.2.1.119
   0.375386 prot_F2Z6I5 [cytoplasm] + NAD [peroxisome] + (R)-3-hydroxy-cis-tetradec-7-enoyl-CoA [peroxisome] => H+ [peroxisome] + NADH [peroxisome] + 3-oxo-cis-tetradec-7-enoyl-CoA [peroxisome]
   Genes: YALI0E15378g
   Evidence: PMID 12697341
   Note: Reaction included due to bidirectional BLAST with S. cerevisiae gene, added by getModelFromHomology

365. 2-enoyl-CoA hydratase (3-hydroxy-cis-dodec-5-enoyl-CoA) (y002262), EC 1.1.1.n12, 4.2.1.119
   0.375386 prot_F2Z6I5 [cytoplasm] + H2O [peroxisome] + trans-2,cis-5-dodecadienoyl-CoA [peroxisome] => (R)-3-hydroxy-cis-dodec-5-enoyl-CoA [peroxisome]
   Genes: YALI0E15378g
   Evidence: PMID 12697341
   Note: Reaction included due to bidirectional BLAST with S. cerevisiae gene, added by getModelFromHomology

366. 3-hydroxyacyl-CoA dehydrogenase (3-oxo-cis-dodec-5-enoyl-CoA) (y002279), EC 1.1.1.n12, 4.2.1.119
   0.375386 prot_F2Z6I5 [cytoplasm] + NAD [peroxisome] + (R)-3-hydroxy-cis-dodec-5-enoyl-CoA [peroxisome] => H+ [peroxisome] + NADH [peroxisome] + 3-oxo-cis-dodec-5-enoyl-CoA [peroxisome]
   Genes: YALI0E15378g
   Evidence: PMID 12697341
   Note: Reaction included due to bidirectional BLAST with S. cerevisiae gene, added by getModelFromHomology

367. 2-enoyl-CoA hydratase (3-hydroxy-cis-octadec-9-enoyl-CoA) (y002263), EC 1.1.1.n12, 4.2.1.119
   0.375386 prot_F2Z6I5 [cytoplasm] + H2O [peroxisome] + trans-2,cis-9-octadecadienoyl-CoA [peroxisome] => (R)-3-hydroxy-cis-octadec-9-enoyl-CoA [peroxisome]
   Genes: YALI0E15378g
   Evidence: PMID 12697341
   Note: Reaction included due to bidirectional BLAST with S. cerevisiae gene, added by getModelFromHomology

368. 3-hydroxyacyl-CoA dehydrogenase (3-oxo-cis-octadec-9-enoyl-CoA) (y002280), EC 1.1.1.n12, 4.2.1.119
   0.375386 prot_F2Z6I5 [cytoplasm] + NAD [peroxisome] + (R)-3-hydroxy-cis-octadec-9-enoyl-CoA [peroxisome] => H+ [peroxisome] + NADH [peroxisome] + 3-oxo-cis-octadec-9-enoyl-CoA [peroxisome]
   Genes: YALI0E15378g
   Evidence: PMID 12697341
   Note: Reaction included due to bidirectional BLAST with S. cerevisiae gene, added by getModelFromHomology

369. 2-enoyl-CoA hydratase (3-hydroxy-cis-hexadec-7-enoyl-CoA) (y002264), EC 1.1.1.n12, 4.2.1.119
   0.375386 prot_F2Z6I5 [cytoplasm] + H2O [peroxisome] + trans-2,cis-7-hexadecadienoyl-CoA [peroxisome] => (R)-3-hydroxy-cis-hexadec-7-enoyl-CoA [peroxisome]
   Genes: YALI0E15378g
   Evidence: PMID 12697341
   Note: Reaction included due to bidirectional BLAST with S. cerevisiae gene, added by getModelFromHomology

370. 3-hydroxyacyl-CoA dehydrogenase (3-oxo-cis-hexadec-7-enoyl-CoA) (y002281), EC 1.1.1.n12, 4.2.1.119
   0.375386 prot_F2Z6I5 [cytoplasm] + NAD [peroxisome] + (R)-3-hydroxy-cis-hexadec-7-enoyl-CoA [peroxisome] => H+ [peroxisome] + NADH [peroxisome] + 3-oxo-cis-hexadec-7-enoyl-CoA [peroxisome]
   Genes: YALI0E15378g
   Evidence: PMID 12697341
   Note: Reaction included due to bidirectional BLAST with S. cerevisiae gene, added by getModelFromHomology

371. 2-enoyl-CoA hydratase (3-hydroxy-cis-tetradec-5-enoyl-CoA) (y002265), EC 1.1.1.n12, 4.2.1.119
   0.375386 prot_F2Z6I5 [cytoplasm] + H2O [peroxisome] + trans-2,cis-5-tetradecadienoyl-CoA [peroxisome] => (R)-3-hydroxy-cis-tetradec-5-enoyl-CoA [peroxisome]
   Genes: YALI0E15378g
   Evidence: PMID 12697341
   Note: Reaction included due to bidirectional BLAST with S. cerevisiae gene, added by getModelFromHomology

372. 3-hydroxyacyl-CoA dehydrogenase (3-oxo-cis-tetradec-5-enoyl-CoA) (y002282), EC 1.1.1.n12, 4.2.1.119
   0.375386 prot_F2Z6I5 [cytoplasm] + NAD [peroxisome] + (R)-3-hydroxy-cis-tetradec-5-enoyl-CoA [peroxisome] => H+ [peroxisome] + NADH [peroxisome] + 3-oxo-cis-tetradec-5-enoyl-CoA [peroxisome]
   Genes: YALI0E15378g
   Evidence: PMID 12697341
   Note: Reaction included due to bidirectional BLAST with S. cerevisiae gene, added by getModelFromHomology

373. usage_prot_F2Z6J3
   => prot_F2Z6J3  (cytoplasm)
   Genes: YALI0F01320g

374. usage_prot_F2Z6J4
   => prot_F2Z6J4  (cytoplasm)
   Genes: YALI0A09042g

375. usage_prot_O74932
   => prot_O74932  (cytoplasm)
   Genes: YALI0E14685g

376. usage_prot_O74934
   => prot_O74934  (cytoplasm)
   Genes: YALI0E32835g

377. usage_prot_O74935
   => prot_O74935  (cytoplasm)
   Genes: YALI0F10857g

378. usage_prot_O74936
   => prot_O74936  (cytoplasm)
   Genes: YALI0D24750g

379. usage_prot_P18120
   prot_pool => prot_P18120  (cytoplasm)
   Genes: YALI0C00407g

380. usage_prot_P29407
   => prot_P29407  (cytoplasm)
   Genes: YALI0D12400g

381. usage_prot_P30614
   => prot_P30614  (cytoplasm)
   Genes: YALI0F09185g

382. usage_prot_P34229
   => prot_P34229  (cytoplasm)
   Genes: YALI0B15059g

383. usage_prot_P38997
   => prot_P38997  (cytoplasm)
   Genes: YALI0B15444g

384. usage_prot_P41555
   => prot_P41555  (cytoplasm)
   Genes: YALI0C16885g

385. usage_prot_P41923
   => prot_P41923  (cytoplasm)
   Genes: YALI0F21527g

386. usage_prot_P41943
   => prot_P41943  (cytoplasm)
   Genes: YALI0C23617g

387. usage_prot_P59680
   => prot_P59680  (cytoplasm)
   Genes: YALI0D16357g

388. usage_prot_Q05493
   => prot_Q05493  (cytoplasm)
   Genes: YALI0E18568g

389. usage_prot_Q12725
   => prot_Q12725  (cytoplasm)
   Genes: YALI0F05390g

390. usage_prot_Q12726
   => prot_Q12726  (cytoplasm)
   Genes: YALI0F31075g

391. usage_prot_Q6BZP5
   => prot_Q6BZP5  (cytoplasm)
   Genes: YALI0F31999g

392. usage_prot_Q6BZQ3
   prot_pool => prot_Q6BZQ3  (cytoplasm)
   Genes: YALI0F31735g

393. usage_prot_Q6BZS4
   prot_pool => prot_Q6BZS4  (cytoplasm)
   Genes: YALI0F31273g

394. usage_prot_Q6BZT7
   => prot_Q6BZT7  (cytoplasm)
   Genes: YALI0F30987g

395. usage_prot_Q6BZU4
   prot_pool => prot_Q6BZU4  (cytoplasm)
   Genes: YALI0F30833g

396. usage_prot_Q6BZU5
   prot_pool => prot_Q6BZU5  (cytoplasm)
   Genes: YALI0F30811g

397. D-arabinose 1-dehydrogenase (NAD) (y000320), EC 1.1.1.116
   0.0813353 prot_Q6BZU5 + D-arabinose + NAD => D-arabinono-1,4-lactone + H+ + NADH  (cytoplasm)
   Genes: YALI0F30811g
   Evidence: PMID 17097644
   Note: Reaction included due to orthology and bidirectional BLAST with S. cerevisiae gene, added by getModelFromHomology

398. D-arabinono-1,4-lactone oxidase (y000319), EC 1.1.3.37
   0.782828 prot_Q6CG88 + D-arabinono-1,4-lactone + oxygen => dehydro-D-arabinono-1,4-lactone + hydrogen peroxide  (cytoplasm)
   Genes: YALI0A21263g
   Evidence: PMID 10508108
   Note: Reaction included due to orthology and bidirectional BLAST with S. cerevisiae gene, added by getModelFromHomology

399. D-arabinono-1,4-lactone oxidase (reversible) (y000319_REV), EC 1.1.3.37
   3.23234 prot_Q6CG88 + dehydro-D-arabinono-1,4-lactone + hydrogen peroxide => D-arabinono-1,4-lactone + oxygen  (cytoplasm)
   Genes: YALI0A21263g
   Evidence: PMID 10508108
   Note: Reaction included due to orthology and bidirectional BLAST with S. cerevisiae gene, added by getModelFromHomology

400. usage_prot_Q6BZU8
   prot_pool => prot_Q6BZU8  (cytoplasm)
   Genes: YALI0F30745g

401. usage_prot_Q6BZV1
   prot_pool => prot_Q6BZV1  (cytoplasm)
   Genes: YALI0F30679g

402. usage_prot_Q6BZV6
   prot_pool => prot_Q6BZV6  (cytoplasm)
   Genes: YALI0F30569g

403. usage_prot_Q6BZW0
   prot_pool => prot_Q6BZW0  (cytoplasm)
   Genes: YALI0F30481g

404. usage_prot_Q6BZW6
   prot_pool => prot_Q6BZW6  (cytoplasm)
   Genes: YALI0F30349g

405. usage_prot_Q6BZX6
   prot_pool => prot_Q6BZX6  (cytoplasm)
   Genes: YALI0F30129g

406. usage_prot_Q6BZX9
   prot_pool => prot_Q6BZX9  (cytoplasm)
   Genes: YALI0F30063g

407. usage_prot_Q6BZY1
   prot_pool => prot_Q6BZY1  (cytoplasm)
   Genes: YALI0F30019g

408. usage_prot_Q6BZY3
   prot_pool => prot_Q6BZY3  (cytoplasm)
   Genes: YALI0F29975g

409. usage_prot_Q6BZY8
   prot_pool => prot_Q6BZY8  (cytoplasm)
   Genes: YALI0F29843g

410. usage_prot_Q6BZZ9
   prot_pool => prot_Q6BZZ9  (cytoplasm)
   Genes: YALI0F29337g

411. usage_prot_Q6C009
   prot_pool => prot_Q6C009  (cytoplasm)
   Genes: YALI0F28765g

412. usage_prot_Q6C012
   prot_pool => prot_Q6C012  (cytoplasm)
   Genes: YALI0F28655g

413. usage_prot_Q6C025
   prot_pool => prot_Q6C025  (cytoplasm)
   Genes: YALI0F28369g

414. usage_prot_Q6C031
   prot_pool => prot_Q6C031  (cytoplasm)
   Genes: YALI0F28193g

415. usage_prot_Q6C045
   prot_pool => prot_Q6C045  (cytoplasm)
   Genes: YALI0F27885g

416. usage_prot_Q6C055
   prot_pool => prot_Q6C055  (cytoplasm)
   Genes: YALI0F27665g

417. usage_prot_Q6C071
   prot_pool => prot_Q6C071  (cytoplasm)
   Genes: YALI0F27313g

418. usage_prot_Q6C074
   => prot_Q6C074  (cytoplasm)
   Genes: YALI0F27247g

419. usage_prot_Q6C090
   prot_pool => prot_Q6C090  (cytoplasm)
   Genes: YALI0F26785g

420. 5'-nucleotidase (GMP) (y001619)
   0.480847 prot_Q6C090 + GMP + H2O => guanosine + phosphate  (cytoplasm)
   Genes: YALI0F26785g
   Evidence: PMID 23670538
   Note: Reaction included due to orthology with S. cerevisiae gene, added by getModelFromHomology

421. lysoPA phosphatase, cytoplasm (y103240)
   1-acyl-sn-glycerol 3-phosphate + 0.0105005 prot_Q6C090 + H2O => 1-monoglyceride + phosphate  (cytoplasm)
   Genes: YALI0F26785g
   Evidence: PMID 22345606
   Note: Reaction included due to bidirectional BLAST with S. cerevisiae gene, collapsed lipid metabolism

422. usage_prot_Q6C097
   => prot_Q6C097  (cytoplasm)
   Genes: YALI0F26609g

423. usage_prot_Q6C098
   prot_pool => prot_Q6C098  (cytoplasm)
   Genes: YALI0F26587g

424. usage_prot_Q6C0A1
   prot_pool => prot_Q6C0A1  (cytoplasm)
   Genes: YALI0F26521g

425. usage_prot_Q6C0A4
   prot_pool => prot_Q6C0A4  (cytoplasm)
   Genes: YALI0F26455g

426. usage_prot_Q6C0A5
   prot_pool => prot_Q6C0A5  (cytoplasm)
   Genes: YALI0F26433g

427. usage_prot_Q6C0B0
   prot_pool => prot_Q6C0B0  (cytoplasm)
   Genes: YALI0F26323g

428. usage_prot_Q6C0B4
   prot_pool => prot_Q6C0B4  (cytoplasm)
   Genes: YALI0F26191g

429. usage_prot_Q6C0B7
   prot_pool => prot_Q6C0B7  (cytoplasm)
   Genes: YALI0F26125g

430. usage_prot_Q6C0C8
   prot_pool => prot_Q6C0C8  (cytoplasm)
   Genes: YALI0F25817g

431. usage_prot_Q6C0C9
   prot_pool => prot_Q6C0C9  (cytoplasm)
   Genes: YALI0F25795g

432. usage_prot_Q6C0D6
   prot_pool => prot_Q6C0D6  (cytoplasm)
   Genes: YALI0F25641g

433. usage_prot_Q6C0G0
   prot_pool => prot_Q6C0G0  (cytoplasm)
   Genes: YALI0F25047g

434. usage_prot_Q6C0G5
   => prot_Q6C0G5  (cytoplasm)
   Genes: YALI0F24937g

435. usage_prot_Q6C0G7
   prot_pool => prot_Q6C0G7  (cytoplasm)
   Genes: YALI0F24893g

436. usage_prot_Q6C0H4
   prot_pool => prot_Q6C0H4  (cytoplasm)
   Genes: YALI0F24673g

437. usage_prot_Q6C0I1
   prot_pool => prot_Q6C0I1  (cytoplasm)
   Genes: YALI0F24475g

438. usage_prot_Q6C0K3
   prot_pool => prot_Q6C0K3  (cytoplasm)
   Genes: YALI0F23947g

439. usage_prot_Q6C0K5
   prot_pool => prot_Q6C0K5  (cytoplasm)
   Genes: YALI0F23903g

440. usage_prot_Q6C0K8
   prot_pool => prot_Q6C0K8  (cytoplasm)
   Genes: YALI0F23837g

441. usage_prot_Q6C0L1
   prot_pool => prot_Q6C0L1  (cytoplasm)
   Genes: YALI0F23749g

442. usage_prot_Q6C0L2
   => prot_Q6C0L2  (cytoplasm)
   Genes: YALI0F23727g

443. usage_prot_Q6C0L8
   prot_pool => prot_Q6C0L8  (cytoplasm)
   Genes: YALI0F23573g

444. usage_prot_Q6C0M3
   prot_pool => prot_Q6C0M3  (cytoplasm)
   Genes: YALI0F23463g

445. usage_prot_Q6C0M4
   => prot_Q6C0M4  (cytoplasm)
   Genes: YALI0F23441g

446. usage_prot_Q6C0N2
   prot_pool => prot_Q6C0N2  (cytoplasm)
   Genes: YALI0F23243g

447. usage_prot_Q6C0N3
   prot_pool => prot_Q6C0N3  (cytoplasm)
   Genes: YALI0F23221g

448. usage_prot_Q6C0P5
   prot_pool => prot_Q6C0P5  (cytoplasm)
   Genes: YALI0F22825g

449. taurine dioxygenase (y001029), EC 1.14.11.-
   0.166016 prot_Q6C0P5 + 2-oxoglutarate + oxygen + taurine => aminoacetaldehyde + CO2 + H+ + succinate + sulphite  (cytoplasm)
   Genes: YALI0F22825g
   Evidence: PMID 10482536
   Note: Reaction included due to orthology and bidirectional BLAST with S. cerevisiae gene, added by getModelFromHomology

450. succinate transport (y001264)
   phosphate [mitochondrion] + succinate [cytoplasm] => phosphate [cytoplasm] + succinate [mitochondrion]
   Note: Reaction included due to orthology and bidirectional BLAST with S. cerevisiae gene, added by getModelFromHomology

451. succinate-fumarate transport (y001265)
   fumarate [mitochondrion] + succinate [cytoplasm] => fumarate [cytoplasm] + succinate [mitochondrion]
   Evidence: PMID 9395087
   Note: Reaction included due to orthology and bidirectional BLAST with S. cerevisiae gene, added by getModelFromHomology

452. formate transport (reversible) (y001796_REV)
   fumarate [cytoplasm] => fumarate [extracellular]
   Note: Modeling reaction required for intercellular transport, gene unknown

453. formate transport (y001796)
   fumarate [extracellular] => fumarate [cytoplasm]
   Note: Modeling reaction required for intercellular transport, gene unknown

454. fumarate(2-) exchange (y001798_EXP_1)
   0.938748 prot_Q6C3Q6 [cytoplasm] + fumarate [extracellular] =>
   Genes: YALI0E32901g
   Note: Modeling reaction

455. fumarate(2-) exchange (y001798_EXP_2)
   0.297269 prot_Q6CBU1 [cytoplasm] + fumarate [extracellular] =>
   Genes: YALI0C15488g
   Note: Modeling reaction

456. succinate transport (reversible) (y002057_REV)
   1.14219 prot_Q6CBU1 [cytoplasm] + succinate [cytoplasm] => succinate [extracellular]
   Genes: YALI0C15488g
   Note: Modeling reaction required for intercellular transport, gene unknown

457. succinate transport (y002057)
   1.14219 prot_Q6CBU1 [cytoplasm] + succinate [extracellular] => succinate [cytoplasm]
   Genes: YALI0C15488g
   Note: Modeling reaction required for intercellular transport, gene unknown

458. sulfite transport (y001267)
   sulphite [cytoplasm] => sulphite [extracellular]
   Evidence: PMID 10870099
   Note: Reaction included due to orthology with S. cerevisiae gene, added by getModelFromHomology

459. usage_prot_Q6C0P7
   prot_pool => prot_Q6C0P7  (cytoplasm)
   Genes: YALI0F22781g

460. usage_prot_Q6C0Q5
   prot_pool => prot_Q6C0Q5  (cytoplasm)
   Genes: YALI0F22605g

461. usage_prot_Q6C0Q9
   prot_pool => prot_Q6C0Q9  (cytoplasm)
   Genes: YALI0F22517g

462. usage_prot_Q6C0S5
   prot_pool => prot_Q6C0S5  (cytoplasm)
   Genes: YALI0F22121g

463. usage_prot_Q6C0U0
   => prot_Q6C0U0  (cytoplasm)
   Genes: YALI0F21791g

464. usage_prot_Q6C0W3
   prot_pool => prot_Q6C0W3  (cytoplasm)
   Genes: YALI0F21219g

465. glutathione peroxidase, mitochondria (y000484)
   1.15137 prot_Q6C0W3 [cytoplasm] + 2 glutathione [mitochondrion] + hydrogen peroxide [mitochondrion] => glutathione disulfide [mitochondrion] + 2 H2O [mitochondrion]
   Genes: YALI0F21219g
   Evidence: PMID 12138088
   Note: Reaction included due to orthology with S. cerevisiae gene, added by getModelFromHomology

466. glutathione peroxidase, mitochondria (reversible) (y000484_REV)
   0.381613 prot_Q6C0W3 [cytoplasm] + glutathione disulfide [mitochondrion] + 2 H2O [mitochondrion] => 2 glutathione [mitochondrion] + hydrogen peroxide [mitochondrion]
   Genes: YALI0F21219g
   Evidence: PMID 12138088
   Note: Reaction included due to orthology with S. cerevisiae gene, added by getModelFromHomology

467. usage_prot_Q6C0W4
   prot_pool => prot_Q6C0W4  (cytoplasm)
   Genes: YALI0F21197g

468. usage_prot_Q6C0W8
   prot_pool => prot_Q6C0W8  (cytoplasm)
   Genes: YALI0F21109g

469. usage_prot_Q6C0X8
   prot_pool => prot_Q6C0X8  (cytoplasm)
   Genes: YALI0F20900g

470. usage_prot_Q6C0Y3
   prot_pool => prot_Q6C0Y3  (cytoplasm)
   Genes: YALI0F20790g

471. usage_prot_Q6C0Y7
   prot_pool => prot_Q6C0Y7  (cytoplasm)
   Genes: YALI0F20702g

472. usage_prot_Q6C0Z3
   => prot_Q6C0Z3  (cytoplasm)
   Genes: YALI0F20570g

473. usage_prot_Q6C0Z6
   => prot_Q6C0Z6  (cytoplasm)
   Genes: YALI0F20504g

474. usage_prot_Q6C104
   prot_pool => prot_Q6C104  (cytoplasm)
   Genes: YALI0F20328g

475. usage_prot_Q6C105
   => prot_Q6C105  (cytoplasm)
   Genes: YALI0F20306g

476. usage_prot_Q6C107
   => prot_Q6C107  (cytoplasm)
   Genes: YALI0F20262g

477. usage_prot_Q6C109
   prot_pool => prot_Q6C109  (cytoplasm)
   Genes: YALI0F20218g

478. usage_prot_Q6C120
   prot_pool => prot_Q6C120  (cytoplasm)
   Genes: YALI0F19910g

479. usage_prot_Q6C122
   prot_pool => prot_Q6C122  (cytoplasm)
   Genes: YALI0F19866g

480. usage_prot_Q6C137
   prot_pool => prot_Q6C137  (cytoplasm)
   Genes: YALI0F19536g

481. usage_prot_Q6C138
   prot_pool => prot_Q6C138  (cytoplasm)
   Genes: YALI0F19514g

482. 1-acyl-sn-gylcerol-3-phosphate acyltransferase (y000008_EXP_2), EC 2.3.1.51
   acyl-CoA [endoplasmic reticulum membrane] + 1-acyl-sn-glycerol 3-phosphate [endoplasmic reticulum membrane] + 0.48651 prot_Q6C138 [cytoplasm] => phosphatidate [endoplasmic reticulum membrane] + CoA [endoplasmic reticulum membrane]
   Genes: YALI0F19514g
   Note: Reaction included due to bidirectional BLAST with S. cerevisiae gene, collapsed lipid metabolism

483. usage_prot_Q6C140
   prot_pool => prot_Q6C140  (cytoplasm)
   Genes: YALI0F19470g

484. usage_prot_Q6C141
   => prot_Q6C141  (cytoplasm)
   Genes: YALI0F19448g

485. usage_prot_Q6C152
   prot_pool => prot_Q6C152  (cytoplasm)
   Genes: YALI0F19184g

486. usage_prot_Q6C158
   prot_pool => prot_Q6C158  (cytoplasm)
   Genes: YALI0F19052g

487. usage_prot_Q6C177
   prot_pool => prot_Q6C177  (cytoplasm)
   Genes: YALI0F18590g

488. usage_prot_Q6C181
   prot_pool => prot_Q6C181  (cytoplasm)
   Genes: YALI0F18502g

489. usage_prot_Q6C194
   prot_pool => prot_Q6C194  (cytoplasm)
   Genes: YALI0F18216g

490. usage_prot_Q6C1A3
   prot_pool => prot_Q6C1A3  (cytoplasm)
   Genes: YALI0F17996g

491. usage_prot_Q6C1A9
   prot_pool => prot_Q6C1A9  (cytoplasm)
   Genes: YALI0F17820g

492. usage_prot_Q6C1B7
   prot_pool => prot_Q6C1B7  (cytoplasm)
   Genes: YALI0F17644g

493. usage_prot_Q6C1E0
   => prot_Q6C1E0  (cytoplasm)
   Genes: YALI0F17138g

494. usage_prot_Q6C1F0
   prot_pool => prot_Q6C1F0  (cytoplasm)
   Genes: YALI0F16896g

495. usage_prot_Q6C1F3
   => prot_Q6C1F3  (cytoplasm)
   Genes: YALI0F16819g

496. usage_prot_Q6C1F6
   prot_pool => prot_Q6C1F6  (cytoplasm)
   Genes: YALI0F16709g

497. usage_prot_Q6C1G6
   prot_pool => prot_Q6C1G6  (cytoplasm)
   Genes: YALI0F16423g

498. usage_prot_Q6C1H2
   prot_pool => prot_Q6C1H2  (cytoplasm)
   Genes: YALI0F16291g

499. usage_prot_Q6C1H3
   prot_pool => prot_Q6C1H3  (cytoplasm)
   Genes: YALI0F16225g

500. usage_prot_Q6C1H5
   prot_pool => prot_Q6C1H5  (cytoplasm)
   Genes: YALI0F16181g

501. usage_prot_Q6C1I4
   prot_pool => prot_Q6C1I4  (cytoplasm)
   Genes: YALI0F15983g

502. usage_prot_Q6C1K0
   prot_pool => prot_Q6C1K0  (cytoplasm)
   Genes: YALI0F15631g

503. usage_prot_Q6C1K2
   prot_pool => prot_Q6C1K2  (cytoplasm)
   Genes: YALI0F15587g

504. usage_prot_Q6C1K5
   prot_pool => prot_Q6C1K5  (cytoplasm)
   Genes: YALI0F15433g

505. usage_prot_Q6C1K9
   prot_pool => prot_Q6C1K9  (cytoplasm)
   Genes: YALI0F15345g

506. usage_prot_Q6C1N6
   prot_pool => prot_Q6C1N6  (cytoplasm)
   Genes: YALI0F14729g

507. usage_prot_Q6C1Q9
   prot_pool => prot_Q6C1Q9  (cytoplasm)
   Genes: YALI0F14223g

508. usage_prot_Q6C1R8
   prot_pool => prot_Q6C1R8  (cytoplasm)
   Genes: YALI0F14025g

509. usage_prot_Q6C1S2
   prot_pool => prot_Q6C1S2  (cytoplasm)
   Genes: YALI0F13937g

510. usage_prot_Q6C1T4
   => prot_Q6C1T4  (cytoplasm)
   Genes: YALI0F13541g

511. usage_prot_Q6C1T8
   prot_pool => prot_Q6C1T8  (cytoplasm)
   Genes: YALI0F13453g

512. usage_prot_Q6C1V3
   prot_pool => prot_Q6C1V3  (cytoplasm)
   Genes: YALI0F13145g

513. usage_prot_Q6C1W2
   prot_pool => prot_Q6C1W2  (cytoplasm)
   Genes: YALI0F12925g

514. usage_prot_Q6C1X0
   prot_pool => prot_Q6C1X0  (cytoplasm)
   Genes: YALI0F12749g

515. ceramide-1 hydroxylase (24C) (y000260), EC 1.-.-.-
   0.0126685 prot_Q6C1X0 [cytoplasm] + ceramide-1 (C24) [endoplasmic reticulum] + H+ [endoplasmic reticulum] + NADPH [endoplasmic reticulum] + oxygen [endoplasmic reticulum] => ceramide-2' (C24) [endoplasmic reticulum] + H2O [endoplasmic reticulum] + NADP(+) [endoplasmic reticulum]
   Genes: YALI0F12749g
   Evidence: PMID 18296751, 9368039
   Note: Reaction included due to orthology and bidirectional BLAST with S. cerevisiae gene, added by getModelFromHomology

516. ceramide-2' (sphinganine:n-C24:0OH) transport (y001121)
   ceramide-2' (C24) [endoplasmic reticulum] => ceramide-2' (C24) [Golgi]
   Evidence: PMID 12484746
   Note: Modeling reaction required for intercellular transport, gene unknown

517. ceramide-2' (sphinganine:n-C24:0OH) transport (reversible) (y001121_REV)
   ceramide-2' (C24) [Golgi] => ceramide-2' (C24) [endoplasmic reticulum]
   Evidence: PMID 12484746
   Note: Modeling reaction required for intercellular transport, gene unknown

518. NADP(+) transport (reversible) (y001963_REV)
   NADP(+) [endoplasmic reticulum] => NADP(+) [cytoplasm]
   Note: Modeling reaction required for intercellular transport, gene unknown

519. D-arabinose 1-dehydrogenase (NADP) (y000321_EXP_1), EC 1.1.1.117
   0.637781 prot_Q6CGV3 + D-arabinose + NADP(+) => D-arabinono-1,4-lactone + H+ + NADPH  (cytoplasm)
   Genes: YALI0A15906g

520. D-arabinose 1-dehydrogenase (NADP) (y000321_EXP_2), EC 1.1.1.117
   0.69924 prot_Q6CFG7 + D-arabinose + NADP(+) => D-arabinono-1,4-lactone + H+ + NADPH  (cytoplasm)
   Genes: YALI0B07117g

521. D-arabinose 1-dehydrogenase (NADP) (y000321_EXP_3), EC 1.1.1.117
   0.638656 prot_Q6CDR7 + D-arabinose + NADP(+) => D-arabinono-1,4-lactone + H+ + NADPH  (cytoplasm)
   Genes: YALI0B21780g

522. D-arabinose 1-dehydrogenase (NADP) (y000321_EXP_4), EC 1.1.1.117
   0.640072 prot_Q6CCI5 + D-arabinose + NADP(+) => D-arabinono-1,4-lactone + H+ + NADPH  (cytoplasm)
   Genes: YALI0C09119g

523. D-arabinose 1-dehydrogenase (NADP) (y000321_EXP_5), EC 1.1.1.117
   0.651488 prot_Q6CC16 + D-arabinose + NADP(+) => D-arabinono-1,4-lactone + H+ + NADPH  (cytoplasm)
   Genes: YALI0C13508g

524. D-arabinose 1-dehydrogenase (NADP) (y000321_EXP_6), EC 1.1.1.117
   0.639569 prot_Q6CAC3 + D-arabinose + NADP(+) => D-arabinono-1,4-lactone + H+ + NADPH  (cytoplasm)
   Genes: YALI0D04092g

525. D-arabinose 1-dehydrogenase (NADP) (y000321_EXP_7), EC 1.1.1.117
   0.638004 prot_Q6C5G1 + D-arabinose + NADP(+) => D-arabinono-1,4-lactone + H+ + NADPH  (cytoplasm)
   Genes: YALI0E18348g

526. D-arabinose 1-dehydrogenase (NADP) (y000321_EXP_8), EC 1.1.1.117
   0.677673 prot_Q6C2L0 + D-arabinose + NADP(+) => D-arabinono-1,4-lactone + H+ + NADPH  (cytoplasm)
   Genes: YALI0F06974g

527. NADP(+) transport (y001963)
   NADP(+) [cytoplasm] => NADP(+) [endoplasmic reticulum]
   Note: Modeling reaction required for intercellular transport, gene unknown

528. NADP(+) transport, cytoplasm-ER membrane (y003530)
   NADP(+) [cytoplasm] => NADP(+) [endoplasmic reticulum membrane]
   Note: Modeling reaction required for intercellular transport, gene unknown

529. NADP(+) transport, cytoplasm-ER membrane (reversible) (y003530_REV)
   NADP(+) [endoplasmic reticulum membrane] => NADP(+) [cytoplasm]
   Note: Modeling reaction required for intercellular transport, gene unknown

530. NADP(+) transport, cytoplasm-lipid particle (y003584)
   NADP(+) [cytoplasm] => NADP(+) [lipid particle]
   Note: Modeling reaction required for intercellular transport, gene unknown

531. NADP(+) transport, cytoplasm-lipid particle (reversible) (y003584_REV)
   NADP(+) [lipid particle] => NADP(+) [cytoplasm]
   Note: Modeling reaction required for intercellular transport, gene unknown

532. ceramide-1 hydroxylase (26C) (y000262), EC 1.-.-.-
   5.36568 prot_Q6C1X0 [cytoplasm] + ceramide-1 (C26) [endoplasmic reticulum] + H+ [endoplasmic reticulum] + NADPH [endoplasmic reticulum] + oxygen [endoplasmic reticulum] => ceramide-2' (C26) [endoplasmic reticulum] + H2O [endoplasmic reticulum] + NADP(+) [endoplasmic reticulum]
   Genes: YALI0F12749g
   Evidence: PMID 18296751, 9368039
   Note: Reaction included due to orthology and bidirectional BLAST with S. cerevisiae gene, added by getModelFromHomology

533. ceramide-2' (sphinganine:n-C26:0OH) transport (y001122)
   ceramide-2' (C26) [endoplasmic reticulum] => ceramide-2' (C26) [Golgi]
   Evidence: PMID 12484746
   Note: Modeling reaction required for intercellular transport, gene unknown

534. ceramide-2' (sphinganine:n-C26:0OH) transport (reversible) (y001122_REV)
   ceramide-2' (C26) [Golgi] => ceramide-2' (C26) [endoplasmic reticulum]
   Evidence: PMID 12484746
   Note: Modeling reaction required for intercellular transport, gene unknown

535. ceramide-3 synthase (24C) (y000267), EC 1.-.-.-
   5.26147 prot_Q6C1X0 [cytoplasm] + ceramide-2 (C24) [endoplasmic reticulum] + H+ [endoplasmic reticulum] + NADPH [endoplasmic reticulum] + oxygen [endoplasmic reticulum] => ceramide-3 (C24) [endoplasmic reticulum] + H2O [endoplasmic reticulum] + NADP(+) [endoplasmic reticulum]
   Genes: YALI0F12749g
   Evidence: PMID 18296751, 9368039
   Note: Reaction included due to orthology and bidirectional BLAST with S. cerevisiae gene, added by getModelFromHomology

536. ceramide-4 synthase (24C) (y000269), EC 1.-.-.-
   5.24144 prot_Q6C1X0 [cytoplasm] + ceramide-3 (C24) [endoplasmic reticulum] + H+ [endoplasmic reticulum] + NADPH [endoplasmic reticulum] + oxygen [endoplasmic reticulum] => ceramide-4 (C24) [endoplasmic reticulum] + H2O [endoplasmic reticulum] + NADP(+) [endoplasmic reticulum]
   Genes: YALI0F12749g
   Evidence: PMID 18296751, 9368039
   Note: Reaction included due to orthology and bidirectional BLAST with S. cerevisiae gene, added by getModelFromHomology

537. ceramide transport (reversible) (y001678_REV)
   ceramide-4 (C24) [endoplasmic reticulum] => ceramide-4 (C24) [Golgi]
   Note: Modeling reaction required for intercellular transport, gene unknown

538. ceramide transport (y001678)
   ceramide-4 (C24) [Golgi] => ceramide-4 (C24) [endoplasmic reticulum]
   Note: Modeling reaction required for intercellular transport, gene unknown

539. ceramide-3 (Phytosphingosine:n-C24:0OH) transport (y001123)
   ceramide-3 (C24) [endoplasmic reticulum] => ceramide-3 (C24) [Golgi]
   Evidence: PMID 12484746
   Note: Modeling reaction required for intercellular transport, gene unknown

540. ceramide-3 (Phytosphingosine:n-C24:0OH) transport (reversible) (y001123_REV)
   ceramide-3 (C24) [Golgi] => ceramide-3 (C24) [endoplasmic reticulum]
   Evidence: PMID 12484746
   Note: Modeling reaction required for intercellular transport, gene unknown

541. ceramide-3 synthase (26C) (y000268), EC 1.-.-.-
   5.26478 prot_Q6C1X0 [cytoplasm] + ceramide-2 (C26) [endoplasmic reticulum] + H+ [endoplasmic reticulum] + NADPH [endoplasmic reticulum] + oxygen [endoplasmic reticulum] => ceramide-3 (C26) [endoplasmic reticulum] + H2O [endoplasmic reticulum] + NADP(+) [endoplasmic reticulum]
   Genes: YALI0F12749g
   Evidence: PMID 18296751, 9368039
   Note: Reaction included due to orthology and bidirectional BLAST with S. cerevisiae gene, added by getModelFromHomology

542. ceramide-4 synthase (26C) (y000270), EC 1.-.-.-
   5.24285 prot_Q6C1X0 [cytoplasm] + ceramide-3 (C26) [endoplasmic reticulum] + H+ [endoplasmic reticulum] + NADPH [endoplasmic reticulum] + oxygen [endoplasmic reticulum] => ceramide-4 (C26) [endoplasmic reticulum] + H2O [endoplasmic reticulum] + NADP(+) [endoplasmic reticulum]
   Genes: YALI0F12749g
   Evidence: PMID 18296751, 9368039
   Note: Reaction included due to orthology and bidirectional BLAST with S. cerevisiae gene, added by getModelFromHomology

543. ceramide transport (reversible) (y001681_REV)
   ceramide-4 (C26) [endoplasmic reticulum] => ceramide-4 (C26) [Golgi]
   Note: Modeling reaction required for intercellular transport, gene unknown

544. ceramide transport (y001681)
   ceramide-4 (C26) [Golgi] => ceramide-4 (C26) [endoplasmic reticulum]
   Note: Modeling reaction required for intercellular transport, gene unknown

545. ceramide-3 (Phytosphingosine:n-C26:0OH) transport (y001124)
   ceramide-3 (C26) [endoplasmic reticulum] => ceramide-3 (C26) [Golgi]
   Evidence: PMID 12484746
   Note: Modeling reaction required for intercellular transport, gene unknown

546. ceramide-3 (Phytosphingosine:n-C26:0OH) transport (reversible) (y001124_REV)
   ceramide-3 (C26) [Golgi] => ceramide-3 (C26) [endoplasmic reticulum]
   Evidence: PMID 12484746
   Note: Modeling reaction required for intercellular transport, gene unknown

547. usage_prot_Q6C1X5
   => prot_Q6C1X5  (cytoplasm)
   Genes: YALI0F12639g

548. usage_prot_Q6C1Z1
   prot_pool => prot_Q6C1Z1  (cytoplasm)
   Genes: YALI0F12199g

549. usage_prot_Q6C1Z2
   prot_pool => prot_Q6C1Z2  (cytoplasm)
   Genes: YALI0F12177g

550. usage_prot_Q6C1Z6
   prot_pool => prot_Q6C1Z6  (cytoplasm)
   Genes: YALI0F12089g

551. usage_prot_Q6C203
   prot_pool => prot_Q6C203  (cytoplasm)
   Genes: YALI0F11935g

552. usage_prot_Q6C211
   prot_pool => prot_Q6C211  (cytoplasm)
   Genes: YALI0F11759g

553. usage_prot_Q6C216
   prot_pool => prot_Q6C216  (cytoplasm)
   Genes: YALI0F11649g

554. usage_prot_Q6C219
   prot_pool => prot_Q6C219  (cytoplasm)
   Genes: YALI0F11583g

555. usage_prot_Q6C231
   prot_pool => prot_Q6C231  (cytoplasm)
   Genes: YALI0F11297g

556. usage_prot_Q6C234
   prot_pool => prot_Q6C234  (cytoplasm)
   Genes: YALI0F11231g

557. usage_prot_Q6C246
   prot_pool => prot_Q6C246  (cytoplasm)
   Genes: YALI0F10923g

558. usage_prot_Q6C282
   prot_pool => prot_Q6C282  (cytoplasm)
   Genes: YALI0F10010g

559. 1-acyl-sn-gylcerol-3-phosphate acyltransferase (y000009_EXP_2), EC 2.3.1.51
   acyl-CoA [lipid particle] + 1-acyl-sn-glycerol 3-phosphate [lipid particle] + 0.00161707 prot_Q6C282 [cytoplasm] => phosphatidate [lipid particle] + CoA [lipid particle]
   Genes: YALI0F10010g
   Note: Reaction included due to bidirectional BLAST with S. cerevisiae gene, collapsed lipid metabolism

560. usage_prot_Q6C284
   prot_pool => prot_Q6C284  (cytoplasm)
   Genes: YALI0F09966g